EMBL GEMs Mycobacterium houstonense type strain ATCC 49403: Lipids
Organism: Mycobacterium houstonense type strain ATCC 49403
5 reactions and 5 genes.
The model file names no subsystems; reactions are grouped by the subsystem or pathway that their identifiers have in BiGG, VMH, KEGG or MetaCyc, so a group may be only a fragment of its pathway.

reaction | equation | compartment | EC | gene rule | PMID
Acetyl CoA C acyltransferase  decanoyl CoA | Acetyl-CoA + Decanoyl CoA <=> 3-Oxododecanoyl-CoA + Coenzyme A | cytosol | 2.3.1.16 | WP_066898951.1 | -
Acetyl CoA C acyltransferase  dodecanoyl CoA | Acetyl-CoA + Dodecanoyl CoA n C120CoA <=> 3-Oxotetradecanoyl-CoA + Coenzyme A | cytosol | - | WP_066898951.1 | -
Acyl CoA dehydrogenase  2 methylbutnoyl CoA | O2 + 2 2-Methylbutanoyl-CoA => 2 H2O + 2 Trans-2-Methylbut-2-enoyl-CoA | cytosol | 1.3.99.2 | WP_066896242.1 or WP_066898432.1 or WP_066903244.1 | -
Acyl CoA dehydrogenase  decanoyl CoA | Nicotinamide adenine dinucleotide + Decanoyl CoA <=> Trans-Dec-2-enoyl-CoA + H+ + Nicotinamide adenine dinucleotide - reduced | cytosol | 1.1.1, 1.3.99.3 | WP_066903522.1 | -
Acyl CoA dehydrogenase  dodecanoyl CoA | Nicotinamide adenine dinucleotide + Dodecanoyl CoA n C120CoA <=> H+ + Nicotinamide adenine dinucleotide - reduced + Trans Dodec 2 enoyl CoA | cytosol | - | WP_066903522.1 | -